One subsystem of 585528.6 (emmamglass/Gardnerella_Pangenome), a genome-scale metabolic model of Gardnerella vaginalis ATCC 14018 = JCM 11026: 11 reactions and 6 genes.
The model file names no subsystems; reactions are grouped by the subsystem or pathway that their identifiers have in BiGG, VMH, KEGG or MetaCyc, so a group may be only a fragment of its pathway.
Gene identifiers with a prefix, such as tmc:LMI_0676, appear to be sequence matches in KEGG and can belong to other species.

1. 7-Aminomethyl-7-Carbaguanine:Nadp+ Oxidoreductase, EC 1.7.1.13
   Base Q + 2 NADP ⇌ 7-Cyano-7-deazaguanine + 2 NADPH + 3 H+  (cytosol)
   Genes: tmc:LMI_0676

2. Aminodeoxychorismate Synthase, EC 2.6.1.85
   L-Glutamine + Chorismate ⇌ ADC + L-Glutamate  (cytosol)
   Genes: hco:LOKO_02855 or rha:RHA1_ro06665

3. Folylpolyglutamate synthase, EC 6.3.2.17
   ATP + L-Glutamate + Tetrahydrofolate ⇌ THF-L-glutamate + ADP + Phosphate + H+  (cytosol)
   Genes: gvg:HMPREF0421_21186

4. Tetrahydrofolyl-[Glu](n):L-glutamate gamma-ligase (ADP-forming), EC 6.3.2.17
   ATP + L-Glutamate ⇌ ADP + Phosphate + THF-L-glutamate  (cytosol)
   Genes: gvg:HMPREF0421_21186

5. 7,8-dihydrofolate synthetase, EC 6.3.2.12, 6.3.2.17
   Dihydropteroate + ATP + L-Glutamate → Dihydrofolate + ADP + Phosphate + H+  (cytosol)
   Genes: gvg:HMPREF0421_21186

6. Gtp 8,9-Hydrolase, EC 3.5.4.16
   H2O + GTP → Formamidopyrimidine nucleoside triphosphate + H+  (cytosol)
   Genes: ful:C4N20_06915

7. Formamidopyrimidine Nucleoside Triphosphate Amidohydrolase, EC 3.5.4.16
   H2O + Formamidopyrimidine nucleoside triphosphate ⇌ 2,5-Diaminopyrimidine nucleoside triphosphate + Formate + H+  (cytosol)
   Genes: ful:C4N20_06915

8. 2,5-Diaminopyrimidine Nucleoside Triphosphate Mutase, EC 3.5.4.16
   2,5-Diaminopyrimidine nucleoside triphosphate ⇌ 2,5-Diamino-6-(5'-triphosphoryl-3',4'-trihydroxy-2'-oxopentyl)- amino-4-oxopyrimidine  (cytosol)
   Genes: ful:C4N20_06915

9. 2-Amino-4-Hydroxy-6-(Erythro-1,2,3-Trihydroxypropyl) Dihydropteridine Triphosphate Hydrolase, EC 3.5.4.16
   2,5-Diamino-6-(5'-triphosphoryl-3',4'-trihydroxy-2'-oxopentyl)- amino-4-oxopyrimidine → 7,8-Dihydroneopterin 3'-triphosphate + H2O  (cytosol)
   Genes: ful:C4N20_06915

10. Dihydroneopterin Aldolase, EC 4.1.2.25
   Dihydroneopterin ⇌ Glycolaldehyde + 6-hydroxymethyl dihydropterin  (cytosol)
   Genes: gvg:HMPREF0421_20443

11. 2-amino-4-hydroxy-6-hydroxymethyldihydropteridine diphosphokinase, EC 2.7.6.3
   6-hydroxymethyl dihydropterin + ATP ⇌ 2-Amino-4-hydroxy-6-hydroxymethyl-7-8-dihydropteridinediphosphate + AMP + 2 H+  (cytosol)
   Genes: gvg:HMPREF0421_20443

Genes: tmc:LMI_0676, gvg:HMPREF0421_21186, hco:LOKO_02855, rha:RHA1_ro06665, ful:C4N20_06915, gvg:HMPREF0421_20443

Subsystem: Folate biosynthesis